One subsystem of Path2Models BMID000000142372, a genome-scale metabolic model of Staphylococcus aureus 08BA02176: 5 reactions and 4 genes.
The model assigns no subsystems; reactions are grouped by the KEGG pathway of their KEGG reaction, so a group may be only a fragment of its pathway. Arrows are two-way because the pipeline did not curate directions.

reaction | equation | compartment | EC | gene rule | PMID
5,10-Methylenetetrahydrofolate:glycine hydroxymethyltransferase | (6R)-5,10-methylenetetrahydrofolate + H2O + glycine <=> L-serine + (6S)-5,6,7,8-tetrahydrofolate | intracellular | 2.1.2.1 | C248_2127 or C248_1579 | -
(5-Glutamyl)-peptide:amino-acid 5-glutamyltransferase | H2O + gamma-Glutamyl-beta-cyanoalanine <=> H(+) + 3-cyano-L-alaninate + L-glutamate | intracellular | 2.3.2.2 | C248_0193 | -
gamma-Glutamyl-beta-aminopropiononitrile amidohydrolase | H2O + gamma-glutamyl-beta-aminopropiononitrile <=> β-aminopropionitrile + L-glutamate | intracellular | 2.3.2.2 | C248_0193 | -
L-Asparagine amidohydrolase | NH4(+) + L-aspartate(1-) <=> L-asparagine zwitterion + H2O | intracellular | 3.5.1.1, 3.5.1.38, 3.5.5.4 | C248_1519 | -
L-aspartate:ammonia ligase (AMP-forming) | H(+) + diphosphate(3-) + AMP + L-asparagine zwitterion <=> NH4(+) + ATP + L-aspartate(1-) | intracellular | 6.3.1.1, 6.3.5.4 | C248_1519 | -

Subsystem: Cyanoamino acid metabolism